Organism: Homo sapiens
Category: Metabolic

Summary:
A triglyceride (TG, triacylglycerol, TAG, or triacylglyceride) is an ester derived from glycerol and three fatty acids. Triglycerides are the main constituents of body fat in humans and other animals, as well as vegetable fat. They are also present in the blood to enable the bidirectional transference of adipose fat and blood glucose from the liver, and are a major component of human skin oils. (Wikipedia) De novo biosynthesis of triglycerides is also known as the phosphatidic acid pathway, and it is mainly associated with the liver and adipose tissue. All membrane-localized enzymes are coloured dark green in the image. First, dihydroxyacetone phosphate (or glycerone phosphate) from glycolysis is used by the cytosolic enzyme glycerol-3-phosphate dehydrogenase [NAD(+)] to synthesize sn-glycerol 3-phosphate. Second, the mitochondrial outer membrane enzyme glycerol-3-phosphate acyltransferase esterifies an acyl-group to the sn-1 position of sn-glycerol 3-phosphate to form 1-acyl-sn-glycerol 3-phosphate (lysophosphatidic acid or LPA). The next three steps are localized to the endoplasmic reticulum membrane. The enzyme 1-acyl-sn-glycerol-3-phosphate acyltransferase converts LPA into phosphatidic acid (1,2-diacyl-sn-glycerol 3-phosphate) by esterifying an acyl-group to the sn-2 position of the glycerol backbone. Next, magnesium-dependent phosphatidate phosphatase catalyzes the conversion of phosphatidic acid into diacylglycerol. Last, the enzyme diacylglycerol O-acyltransferase synthesizes triacylglycerol from diacylglycerol and a fatty acyl-CoA.

Proteins:
Glycerol-3-phosphate acyltransferase 1, mitochondrial (GPAM, Q9HCL2); Glycerol-3-phosphate dehydrogenase [NAD(+)], cytoplasmic (GPD1, P21695); 1-acyl-sn-glycerol-3-phosphate acyltransferase alpha (AGPAT1, Q99943); Diacylglycerol O-acyltransferase 1 (DGAT1, O75907); Phosphatidate phosphatase LPIN1 (LPIN1, Q14693)

Metabolites:
Coenzyme A; DG(10:0/i-15:0/0:0); Decanoyl-CoA; Dihydroxyacetone phosphate; Glycerol 3-phosphate; Hydrogen Ion; Isopentadecanoyl-CoA; Isotetradecanoyl-CoA; LPA(10:0/0:0); NAD; NADH; PA(10:0/i-15:0); Phosphate; TG(10:0/i-15:0/i-14:0); Water

Steps:
1. NADH + Dihydroxyacetone phosphate + Hydrogen Ion => NAD + Glycerol 3-phosphate; catalyst: Glycerol-3-phosphate dehydrogenase [NAD(+)], cytoplasmic (GPD1)
2. Decanoyl-CoA + Glycerol 3-phosphate => Coenzyme A + LPA(10:0/0:0); catalyst: Glycerol-3-phosphate acyltransferase 1, mitochondrial (GPAM)
3. Isopentadecanoyl-CoA + LPA(10:0/0:0) => Coenzyme A + PA(10:0/i-15:0); catalyst: 1-acyl-sn-glycerol-3-phosphate acyltransferase alpha (AGPAT1)
4. Water + PA(10:0/i-15:0) => DG(10:0/i-15:0/0:0) + Phosphate; catalyst: Phosphatidate phosphatase LPIN1 (LPIN1)
5. DG(10:0/i-15:0/0:0) + Isotetradecanoyl-CoA => Coenzyme A + TG(10:0/i-15:0/i-14:0); catalyst: Diacylglycerol O-acyltransferase 1 (DGAT1)

Linked pathways:
Glycolysis via Dihydroxyacetone phosphate

References:
PMID 18238778, PMID 21873652, PMID 16214399, PMID 8944226, PMID 24549054, PMID 7772607, PMID 14702039, PMID 17974005

Pathway: De Novo Triacylglycerol Biosynthesis TG(10:0/i-15:0/i-14:0) (SMP0032168, PW033067)